Urea cycle in Streptococcus pneumoniae SPN021198
Subsystem of AGORA2 Streptococcus pneumoniae SPN021198, a genome-scale metabolic model of Streptococcus pneumoniae SPN021198, version 2.01. It holds 5 reactions and 3 genes.

1. Acetylornithine deacetylase, reversible, EC 3.5.1.14, 3.5.1.16
   N(2)-acetyl-L-ornithine + H2O <-> Acetate + Ornithine  (cytosol)
   Genes: 869308.3.963_8.peg
   MetaNetX MNXR30607

2. ornithine carbamoyltransferase, EC 2.1.3.3
   Carbamoyl phosphate + Ornithine <-> L-citrulline + H+ + phosphate  (cytosol)
   Genes: 869308.3.2100_21.peg
   MetaNetX MNXR51003

3. Ornithine Decarboxylase, EC 4.1.1.17
   H+ + Ornithine -> CO2 + Putrescine  (cytosol)
   Rhea 22967; KEGG R00670; MetaNetX MNXR102209

4. Spermidine Synthase, EC 2.5.1.16
   S-Adenosylmethioninamine + Putrescine -> 5-Methylthioadenosine + H+ + Spermidine  (cytosol)
   Genes: SPN021198_RS05855
   KEGG R01920; MetaNetX MNXR95860

5. L-Glutamate 5-Semialdehyde Dehydratase (Spontaneous)
   L-Glutamate 5-semialdehyde -> 1-Pyrroline-5-carboxylate + H2O + H+  (cytosol)
   Rhea 28237; KEGG R03314; MetaNetX MNXR99897